Glycerophospholipid metabolism in Clostridium perfringens
Subsystem of 1502.338 (emmamglass/PATHGENN), a genome-scale metabolic model of Clostridium perfringens. It holds 16 reactions and 26 genes.
The model file names no subsystems; reactions are grouped by the subsystem or pathway that their identifiers have in BiGG, VMH, KEGG or MetaCyc, so a group may be only a fragment of its pathway.
The model names genes by KEGG entries, such as bcf:bcf_13095. These are probably homologs, not this organism's own genes.

1. Glycerophosphodiester phosphodiesterase (Glycerophosphoethanolamine) (rxn29959_c), EC 3.1.4.2, 3.1.4.46
   Glycerophosphoethanolamine + H2O => H+ + Glycerol-3-phosphate + Aminoethanol  (cytosol)
   Genes: bcf:bcf_13095 or cpf:CPF_0424 or euz:DVS28_a5011 or cpe:CPE1877 or run:DR864_12175

2. RXN-6841 (rxn28327_c), EC 1.1.5.3, 1.1.99.5
   FAD + Glycerol-3-phosphate <=> Glycerone-phosphate + FADH2  (cytosol)
   Genes: cpas:Clopa_0923 or cpf:CPF_0411 or tsi:TSIB_0771 or cpf:CPF_2875

3. 1.1.1.8-RXN (rxn37873_c), EC 1.1.1.94
   NAD + Glycerol-3-phosphate <=> NADH + H+ + Glycerone-phosphate  (cytosol)
   Genes: cpe:CPE1754

4. Glycerol-3-Phosphate Dehydrogenase (Nad(P)+)-(Nadp) (rxn31786_c), EC 1.1.1.94
   NADP + Glycerol-3-phosphate <=> NADPH + H+ + Glycerone-phosphate  (cytosol)
   Genes: cpe:CPE1754

5. CDPdiacylglycerol:sn-glycerol-3-phosphate 3-phosphatidyltransferase (rxn06045_c), EC 2.7.8.5
   CDP-diacylglycerol + Glycerol-3-phosphate <=> CMP + Phosphatidylglycerophosphate + H+  (cytosol)
   Genes: hth:HTH_1713 or cpe:CPE1674

6. Phosphatidylglycerophosphate phosphohydrolase (rxn06080_c), EC 3.1.3.27
   H2O + Phosphatidylglycerophosphate <=> Phosphate + Phosphatidylglycerol  (cytosol)
   Genes: pvo:PVOR_22114

7. Phosphatidylglycerol cholinephosphohydrolase (rxn06079_c), EC 3.1.4.3
   Phosphatidylglycerol + H2O <=> H+ + Glycerol-3-phosphate + 1,2-Diacyl-sn-glycerol  (cytosol)
   Genes: cpe:CPE0036

8. CTP:sn-glycerol-3-phosphate cytidylyltransferase (rxn00621_c), EC 2.7.7.39
   CTP + Glycerol-3-phosphate => CDPglycerol + PPi  (cytosol)

9. Phosphatidylethanolamine Ethanolaminephosphohydrolase (rxn06087_c), EC 3.1.4.3
   Phosphatidylethanolamine + H2O <=> Phosphoethanolamine + H+ + 1,2-Diacyl-sn-glycerol  (cytosol)
   Genes: cpe:CPE0036

10. cardiolipin synthase (rxn07267_c), EC 2.7.8.-
   2 Phosphatidylglycerol <=> Cardiolipin + Glycerol  (cytosol)
   Genes: cpf:CPF_0354 or cpf:CPF_1683 or cpe:CPE0754 or anr:Ana3638_18280 or cpr:CPR_0089

11. Ethanolamine Ammonia-Lyase (Acetaldehyde-Forming) (rxn00539_c), EC 4.3.1.7
   Aminoethanol => Acetaldehyde + NH3  (cytosol)
   Genes: cpe:CPE0899 or cpe:CPE0898 or cpf:CPF_0890

12. Phosphatidylethanolamine phosphatidohydrolase (rxn06086_c), EC 3.1.4.4
   H2O + Phosphatidylethanolamine <=> H+ + Aminoethanol + 1,2-diacyl-sn-glycerol 3-phosphate  (cytosol)
   Genes: aal:EP13_15830

13. CTP:phosphatidate cytidyltransferase (rxn06043_c), EC 2.7.7.41
   CTP + 1,2-diacyl-sn-glycerol 3-phosphate <=> PPi + CDP-diacylglycerol  (cytosol)
   Genes: cpe:CPE1695

14. Phosphatidylcholine phosphatidohydrolase (rxn05963_c), EC 3.1.4.4
   Lecithin + H2O <=> H+ + Choline + 1,2-diacyl-sn-glycerol 3-phosphate  (cytosol)
   Genes: aal:EP13_15830

15. Sn-Glycero-3-Phosphocholine Glycerophosphohydrolase (rxn33398_c), EC 3.1.4.2, 3.1.4.46
   Glycerophosphocholine + H2O => Choline + H+ + Glycerol-3-phosphate  (cytosol)
   Genes: bcf:bcf_13095 or cpf:CPF_0424 or euz:DVS28_a5011 or cpe:CPE1877 or run:DR864_12175

16. Phsophatidyl-L-serine carboxy-lyase (rxn06090_c), EC 4.1.1.65
   H+ + ps_BS <=> CO2 + Phosphatidylethanolamine  (cytosol)
   Genes: lwl:FHG68_12300 or cpr:CPR_0033